Pathway: DNA replication - Streptococcus agalactiae 09mas018883
KEGG pathway sagm03030
Organism: Streptococcus agalactiae 09mas018883 (Prokaryotes > Bacteria > Bacilli > Streptococcus)
Genes are placed on KEGG's reference pathway by orthology. The organism may not use every step.
Class: Genetic Information Processing > Replication and repair

Genes
  BSA_18220: DNA polymerase III epsilon subunit [K02342; EC 2.7.7.7]
  BSA_13190: DNA polymerase III alpha subunit [K02342; EC 2.7.7.7]
  BSA_10000: DNA polymerase III alpha subunit [K02337; EC 2.7.7.7]
  BSA_19280: DNA polymerase III alpha subunit [K03763; EC 2.7.7.7]
  BSA_9160: DNA polymerase III subunits gamma and tau [K02343; EC 2.7.7.7]
  BSA_16380: DNA polymerase III delta prime subunit [K02341; EC 2.7.7.7]
  BSA_8760: DNA polymerase III delta subunit [K02340; EC 2.7.7.7]
  BSA_20: DNA polymerase III beta subunit [K02338; EC 2.7.7.7]
  BSA_21510: Replicative DNA helicase [K02314; EC 5.6.2.3]
  BSA_15090: DNA primase [K02316; EC 2.7.7.101]
  BSA_17680: Single-stranded DNA-binding protein [K03111]
  BSA_2410: FIG107367: tRNA-binding protein [K03111]
  BSA_10820: Ribonuclease HII [K03470; EC 3.1.26.4]
  BSA_17770: Ribonuclease HIII [K03471; EC 3.1.26.4]
  BSA_4690: DNA polymerase I [K02335; EC 2.7.7.7]
  BSA_9380: DNA ligase [K01972; EC 6.5.1.2]
